Porphyrin metabolism - Helicobacter pylori BM012A
KEGG pathway heb00860
Organism: Helicobacter pylori BM012A (Prokaryotes > Bacteria > Campylobacterota > Helicobacter)
Genes are placed on KEGG's reference pathway by orthology. The organism may not use every step.
Class: Metabolism > Metabolism of cofactors and vitamins

Porphyrins are a group of chemical compounds with the backbone ring structure consisting of four linked pyrrole units. Metal complexes of porphyrins, as well as those of corrinoids with the one-carbon shorter ring structure, play important biological roles. They include iron-containing heme, magnesium-containing chlorophyll, nickel-containing coenzyme F430 and cobalt-containing cobamide (such as vitamin B12 coenzyme) as shown in this map.

Heme biosynthesis, plants and bacteria, glutamate => heme (module M00121, complete in this genome):
(1) L-Glutamate => L-Glutamyl-tRNA(Glu). tRNA(Glu) + L-Glutamate + ATP <=> L-Glutamyl-tRNA(Glu) + Diphosphate + AMP (R05578, EC 6.1.1.17). Catalysed by glutamyl-tRNA synthetase: U063_0947, U063_1196.
(2) L-Glutamyl-tRNA(Glu) => (S)-4-Amino-5-oxopentanoate. L-Glutamyl-tRNA(Glu) + NADPH + H+ <=> (S)-4-Amino-5-oxopentanoate + tRNA(Glu) + NADP+ (R04109, EC 1.2.1.70). Catalysed by glutamyl-tRNA reductase: U063_0581.
(3) (S)-4-Amino-5-oxopentanoate => 5-Aminolevulinate. 5-Aminolevulinate <=> (S)-4-Amino-5-oxopentanoate (R02272, EC 5.4.3.8). Catalysed by glutamate-1-semialdehyde 2,1-aminomutase: U063_0646.
(4) 5-Aminolevulinate => Porphobilinogen. 2 5-Aminolevulinate <=> Porphobilinogen + 2 H2O (R00036, EC 4.2.1.24). Catalysed by porphobilinogen synthase: U063_0502.
(5) Porphobilinogen => Hydroxymethylbilane. 4 Porphobilinogen + H2O <=> Hydroxymethylbilane + 4 Ammonia (R00084, EC 2.5.1.61). Catalysed by hydroxymethylbilane synthase: U063_0579.
(6) Hydroxymethylbilane => Uroporphyrinogen III. Hydroxymethylbilane <=> Uroporphyrinogen III + H2O (R03165, EC 4.2.1.75). Catalysed by uroporphyrinogen-III synthase: U063_0123.
(7) Uroporphyrinogen III => Coproporphyrinogen III. Uroporphyrinogen III <=> Coproporphyrinogen III + 4 CO2 (R03197, EC 4.1.1.37). Catalysed by uroporphyrinogen decarboxylase: U063_0910.
(8) Coproporphyrinogen III => Protoporphyrinogen IX. Coproporphyrinogen III + 2 S-Adenosyl-L-methionine <=> Protoporphyrinogen IX + 2 CO2 + 2 L-Methionine + 2 5'-Deoxyadenosine (R06895, EC 1.3.98.3). Catalysed by oxygen-independent coproporphyrinogen III oxidase: U063_0969.
(9) Protoporphyrinogen IX => Protoporphyrin. Protoporphyrinogen IX + 3 Acceptor <=> Protoporphyrin + 3 Reduced acceptor (R12605, EC 1.3.99.-). Catalysed by protoporphyrinogen IX oxidase: U063_1506.
(10) Protoporphyrin => Heme. Protoporphyrin + Fe2+ <=> Heme + 2 H+ (R00310, EC 4.98.1.1). Catalysed by protoporphyrin/coproporphyrin ferrochelatase: U063_1390.

Further reactions:
* Coproporphyrin III => Fe-coproporphyrin III. Fe-coproporphyrin III + 2 H+ <=> Coproporphyrin III + Fe2+ (R11329, EC 4.99.1.9). Catalysed by protoporphyrin/coproporphyrin ferrochelatase: U063_1390.
* Uroporphyrinogen I => Coproporphyrinogen I. Uroporphyrinogen I <=> Coproporphyrinogen I + 4 CO2 (R04972, EC 4.1.1.37). Catalysed by uroporphyrinogen decarboxylase: U063_0910.
* Heme => Biliverdin-IX-delta + Fe2+. Heme + 3 Reduced acceptor + 3 Oxygen <=> Biliverdin-IX-delta + CO + Fe2+ + 3 Acceptor + 3 H2O (R11816, EC 1.14.99.58). Catalysed by heme oxygenase (biliverdin-IX-beta and delta-forming): U063_0659.
* Heme => Biliverdin-IX-beta + Fe2+. Heme + 3 Reduced acceptor + 3 Oxygen <=> Biliverdin-IX-beta + CO + Fe2+ + 3 Acceptor + 3 H2O (R11817, EC 1.14.99.58). Catalysed by heme oxygenase (biliverdin-IX-beta and delta-forming): U063_0659.

Modules complete in this genome:
* Heme biosynthesis, plants and bacteria, glutamate => heme (M00121)
